Propanoate metabolism in Citrobacter freundii GTC 09479
Subsystem of AGORA2 Citrobacter freundii GTC 09479, a genome-scale metabolic model of Citrobacter freundii GTC 09479, version 2.01. It holds 19 reactions and 47 genes.

1. S Propane 1 2 diol dehydratase, EC 4.2.1.28
   (S)-propane-1,2-diol => Water + Propanal  (cytosol)
   Genes: (H262_RS07975 or H262_RS18050 or JMV71_RS03155 or pduC) or (pduE or H262_RS18040 or WP_003024721.1 or H262_RS07965) or (H262_RS18045 or H262_RS07970 or pduD)

2. 2-Hydroxybutyrate:NAD+ Oxidoreductase, EC 1.1.1.27
   2-Hydroxybutyrate + Nicotinamide adenine dinucleotide <=> 2-Oxobutanoate + proton + Nicotinamide adenine dinucleotide - reduced  (cytosol)
   Genes: H262_RS16430

3. 2-Oxobutanoate formate lyase, EC 2.3.1.54
   2-Oxobutanoate + Coenzyme A => Formate + Propanoyl-CoA  (cytosol)
   Genes: (H262_RS11935 or H262_RS04455 or H262_RS11320 or H262_RS04605) or H262_RS11935

4. Acylyl-CoA reductase
   proton + Nicotinamide adenine dinucleotide phosphate - reduced + acryloyl-CoA(4-) <=> Nicotinamide adenine dinucleotide phosphate + Propanoyl-CoA  (cytosol)
   Genes: WP_003838406.1

5. 2-Methylcitrate Synthase, EC 2.3.3.5
   Water + Oxaloacetate + Propanoyl-CoA => 2-methylcitrate(3-) + Coenzyme A + proton  (cytosol)
   Genes: (H262_RS01400 or WP_003838667.1) or H262_RS15745

6. 2-methylcitrate dehydratase, EC 4.2.1.79
   2-methylcitrate(3-) => (Z)-but-2-ene-1,2,3-tricarboxylate + Water  (cytosol)
   Genes: WP_003847674.1 or H262_RS01405

7. 2-methylisocitrate dehydratase, EC 4.2.1.99
   (Z)-but-2-ene-1,2,3-tricarboxylate + Water => (2S,3R)-3-hydroxybutane-1,2,3-tricarboxylate  (cytosol)

8. methylisocitrate lyase, EC 4.1.3.30
   (2S,3R)-3-hydroxybutane-1,2,3-tricarboxylate <=> Pyruvate + Succinate  (cytosol)
   Genes: H262_RS01395 or prpB

9. Malonyl CoA pyruvate carboxytransferase
   Malonyl-CoA + Pyruvate <=> Acetyl-CoA + Oxaloacetate  (cytosol)
   Genes: H262_RS14200 or pyrB

10. S 2 Methyl 3 oxopropanoyl CoA pyruvate carboxyltransferase
   (S)-methylmalonyl-CoA(5-) + Pyruvate <=> Oxaloacetate + Propanoyl-CoA  (cytosol)
   Genes: H262_RS14200 or pyrB

11. Propanoyl-CoA:acetyl-CoA C-acyltransferase
   choloyl-CoA(4-) + Propanoyl-CoA <=> 3alpha,7alpha,12alpha-trihydroxy-24-oxo-5beta-cholestan-26-oyl-CoA(4-) + Coenzyme A  (cytosol)
   Genes: H262_RS23975

12. Phosphate acetyltransferase, EC 2.3.1.8
   hydrogenphosphate + Propanoyl-CoA => Coenzyme A + Propanoyl phosphate  (cytosol)
   Genes: WP_003847257.1 or H262_RS13065 or pta

13. Propionate kinase, EC 2.7.2.1
   ADP + Propanoyl phosphate <=> ATP + Propionate  (cytosol)
   Genes: (H262_RS13060 or WP_003030191.1 or H262_RS11940) or H262_RS11940 or H262_RS17965 or H262_RS11940

14. Acetate Coenzyme A Ligase (ADP-Forming), EC 6.2.1.13
   ATP + Coenzyme A + Propionate => ADP + hydrogenphosphate + Propanoyl-CoA  (cytosol)
   Genes: (H262_RS01410 or prpE) and (WP_003844734.1 or H262_RS15365)

15. Acetyl Coenzyme A Synthase (Propionate), EC 6.2.1.17
   ATP + Coenzyme A + Propionate => AMP + Propanoyl-CoA + Diphosphate  (cytosol)
   Genes: H262_RS01410 or prpE

16. 3-Hydroxypropionate Dehydrogenase, EC 1.1.1.59
   3-hydroxypropionate + Nicotinamide adenine dinucleotide <=> proton + 3-oxopropanoate + Nicotinamide adenine dinucleotide - reduced  (cytosol)
   Genes: H262_RS21495

17. 3-Oxopropanoate:NADP+ oxidoreductase (decarboxylating, CoA-acetylating)
   Coenzyme A + 3-oxopropanoate + Nicotinamide adenine dinucleotide phosphate <=> proton + Malonyl-CoA + Nicotinamide adenine dinucleotide phosphate - reduced  (cytosol)
   Genes: H262_RS00010 or asd or WP_003028144.1

18. Acetoacetyl Coenzyme A:Acetate Coa-Transferase, EC 6.2.1.16
   Acetoacetate + ATP + Coenzyme A => Acetoacetyl-CoA + AMP + Diphosphate  (cytosol)
   Genes: (H262_RS19170 or WP_003844993.1 or WP_071593153.1) and unknown gene

19. Methylmalonyl-CoA mutase, EC 5.4.99.2
   Succinyl-CoA <=> (R)-methylmalonyl-CoA(5-)  (cytosol)
   Genes: H262_RS07235 or WP_003846381.1

Genes: H262_RS07975, H262_RS18050, JMV71_RS03155, pduC, pduE, H262_RS18040, WP_003024721.1, H262_RS07965, H262_RS18045, H262_RS07970, pduD, H262_RS16430, H262_RS21495, H262_RS19170, WP_003844993.1, WP_071593153.1, H262_RS01410, prpE, WP_003844734.1, H262_RS15365, WP_003838406.1, H262_RS14200, pyrB, WP_003847674.1, H262_RS01405, H262_RS01395, prpB, H262_RS01400, WP_003838667.1, H262_RS15745, H262_RS07235, WP_003846381.1, H262_RS00010, asd, WP_003028144.1, H262_RS11935, H262_RS04455, H262_RS11320, H262_RS04605, H262_RS13060, WP_003030191.1, H262_RS11940, H262_RS17965, H262_RS23975, WP_003847257.1, H262_RS13065, pta